# Metabolic pathways - Capsella rubella (pink shepherd's-purse) (part 9 of 14)
KEGG pathway crb01100
Organism: Capsella rubella (pink shepherd's-purse) (Eukaryotes > Plants > Eudicots > Mustard family)
Derived from the reference map by orthology, which does not show that the pathway is active here.

Further reactions
  Glyoxylate <=> Glycolate. Glycolate + NAD+ <=> Glyoxylate + NADH + H+ (R00717, EC 1.1.1.29). Catalysed by glycerate dehydrogenase: 17896362.
  2-Oxoglutarate <=> Succinyl-CoA. 2-Oxoglutarate + CoA + NAD+ <=> Succinyl-CoA + CO2 + NADH + H+ (R08549, EC 1.2.1.105). Catalysed by 2-oxoglutarate dehydrogenase E1 component: 17875115, 17885106; dihydrolipoyl dehydrogenase: 17880512, 17890612, 17893862, 17899685; 2-oxoglutarate dehydrogenase E2 component (dihydrolipoamide succinyltransferase): 17875617, 17879247.
  trans,trans-Farnesyl diphosphate <=> Squalene. 2 trans,trans-Farnesyl diphosphate + NADPH + H+ <=> Squalene + 2 Diphosphate + NADP+ (R06223, EC 2.5.1.21). Catalysed by farnesyl-diphosphate farnesyltransferase: 17877456, 17878476.
  trans,trans-Farnesyl diphosphate <=> Nerolidol. trans,trans-Farnesyl diphosphate + H2O <=> Nerolidol + Diphosphate (R08374, EC 4.2.3.48). Catalysed by (3S,6E)-nerolidol synthase: 17896330.
  trans,trans-Farnesyl diphosphate <=> beta-Caryophyllene. trans,trans-Farnesyl diphosphate <=> beta-Caryophyllene + Diphosphate (R08541, EC 4.2.3.57). Catalysed by alpha-humulene/beta-caryophyllene synthase: 17882696, 17886620.
  Lanosterol <=> 4,4-Dimethyl-5alpha-cholesta-8,14,24-trien-3beta-ol. Lanosterol + 6 Reduced ferredoxin + 6 H+ + 3 Oxygen <=> 4,4-Dimethyl-5alpha-cholesta-8,14,24-trien-3beta-ol + Formate + 6 Oxidized ferredoxin + 4 H2O (R12323, EC 1.14.15.36). Catalysed by sterol 14alpha-demethylase: 111830156, 17896812.
  Zymosterol <=> 5alpha-Cholesta-7,24-dien-3beta-ol (R04804, EC 5.3.3.5). Catalysed by cholestenol Delta-isomerase: 17900773.
  Desmosterol <=> Cholesterol. Cholesterol + NADP+ <=> Desmosterol + H+ + NADPH (R01457, EC 1.3.1.72). Catalysed by Delta24-sterol reductase: 17891784.
  7-Dehydrodesmosterol <=> 7-Dehydrocholesterol. 7-Dehydrodesmosterol + NADPH + H+ <=> 7-Dehydrocholesterol + NADP+ (R07507, EC 1.3.1.72). Catalysed by Delta24-sterol reductase: 17891784.
  Lathosterol <=> 5alpha-Cholesta-7,24-dien-3beta-ol. Lathosterol + NADP+ <=> 5alpha-Cholesta-7,24-dien-3beta-ol + NADPH + H+ (R05703, EC 1.3.1.72). Catalysed by Delta24-sterol reductase: 17891784.
  2-Methylpropanoyl-CoA <=> 2-Methylprop-2-enoyl-CoA. 2-Methylpropanoyl-CoA + Acceptor <=> 2-Methylprop-2-enoyl-CoA + Reduced acceptor (R02661, EC 1.3.8.7). Catalysed by acyl-CoA dehydrogenase: 17890642.
  2-Methylprop-2-enoyl-CoA <=> (S)-3-Hydroxyisobutyryl-CoA. 2-Methylprop-2-enoyl-CoA + H2O <=> (S)-3-Hydroxyisobutyryl-CoA (R04224, EC 4.2.1.17). Catalysed by enoyl-CoA hydratase: 17877578.
  (S)-3-Hydroxyisobutyryl-CoA <=> (S)-3-Hydroxyisobutyrate. (S)-3-Hydroxyisobutyryl-CoA + H2O <=> CoA + (S)-3-Hydroxyisobutyrate (R05064, EC 3.1.2.4). Catalysed by 3-hydroxyisobutyryl-CoA hydrolase: 17876191, 17877559, 17878396, 17886660, 17887800, 17889535, 17890142, 17890443, 17892571, 17898978.
  (S)-3-Hydroxyisobutyrate <=> (S)-Methylmalonate semialdehyde. (S)-3-Hydroxyisobutyrate + NAD+ <=> (S)-Methylmalonate semialdehyde + NADH + H+ (R05066, EC 1.1.1.31). Catalysed by 3-hydroxyisobutyrate dehydrogenase: 17878348, 17894152; 3-hydroxyisobutyrate/3-hydroxypropionate dehydrogenase: 17879685.
  (S)-Methylmalonate semialdehyde <=> Propanoyl-CoA. (S)-Methylmalonate semialdehyde + CoA + NAD+ <=> Propanoyl-CoA + CO2 + NADH + H+ (R00935, EC 1.2.1.27). Catalysed by malonate-semialdehyde dehydrogenase (acetylating) / methylmalonate-semialdehyde dehydrogenase: 17891635.
  (S)-Methylmalonate semialdehyde <=> Methylmalonate. (S)-Methylmalonate semialdehyde + NAD+ + H2O <=> Methylmalonate + NADH + H+ (R03869, EC 1.2.1.3). Catalysed by aldehyde dehydrogenase (NAD+): 17878325, 17880631, 17887024, 17890621, 17897436, 17900088; aldehyde dehydrogenase family 7 member A1: 17897673.
  2-Methylpropanoyl-CoA <=> [Dihydrolipoyllysine-residue (2-methylpropanoyl)transferase] S-(2-methylpropanoyl)dihydrolipoyllysine. 2-Methylpropanoyl-CoA + Enzyme N6-(dihydrolipoyl)lysine <=> CoA + [Dihydrolipoyllysine-residue (2-methylpropanoyl)transferase] S-(2-methylpropanoyl)dihydrolipoyllysine (R02662, EC 2.3.1.168). Catalysed by 2-oxoisovalerate dehydrogenase E2 component (dihydrolipoyl transacylase): 17891998.
  (9Z,12Z,15Z)-Octadecatrienoic acid <=> Phosphatidylcholine. Phosphatidylcholine + H2O <=> 1-Acyl-sn-glycero-3-phosphocholine + (9Z,12Z,15Z)-Octadecatrienoic acid (R07859, EC 3.1.1.4). Catalysed by secretory phospholipase A2: 17892770; TAG lipase / steryl ester hydrolase / phospholipase A2 / LPA acyltransferase: 17882739, 17886173.
  Phosphatidylcholine <=> Phosphatidate. Phosphatidylcholine + H2O <=> Phosphatidate + Choline (R01310, EC 3.1.4.4). Catalysed by phospholipase D1/2: 17880551, 17883029, 17884420, 17890254, 17891175, 17891999, 17892276, 17896648, 17899184.
  (9Z,12Z,15Z)-Octadecatrienoic acid <=> Phosphatidylcholine. Phosphatidylcholine + H2O <=> 2-Acyl-sn-glycero-3-phosphocholine + (9Z,12Z,15Z)-Octadecatrienoic acid (R07860, EC 3.1.1.32). Catalysed by phospholipase A1: 17888304; phospholipase A1: 17879888, 17891537.
  Phenylpyruvate <=> 2-Hydroxyphenylacetate. Phenylpyruvate + Oxygen <=> 2-Hydroxyphenylacetate + CO2 (R01372, EC 1.13.11.27). Catalysed by 4-hydroxyphenylpyruvate dioxygenase: 17897150.
  Phenylpyruvate <=> 2-Hydroxy-3-phenylpropenoate (R01378, EC 5.3.2.1). Catalysed by phenylpyruvate tautomerase: 17876610, 17886287.
  2-Phenylacetamide <=> Phenylacetic acid. 2-Phenylacetamide + H2O <=> Phenylacetic acid + Ammonia (R02540, EC 3.5.1.4). Catalysed by amidase: 111832514, 17877863, 17879628, 17897857.
  3-Fumarylpyruvate <=> Fumarate + Pyruvate. 3-Fumarylpyruvate + H2O <=> Fumarate + Pyruvate (R01085, EC 3.7.1.5). Catalysed by acylpyruvate hydrolase: 17878979, 17891717.
  L-Phenylalanine <=> Phenethylamine. L-Phenylalanine <=> Phenethylamine + CO2 (R00699, EC 4.1.1.28). Catalysed by aromatic-L-amino-acid/L-tryptophan decarboxylase: 17892661, 17892851, 17893074.
  3-(4-Hydroxyphenyl)pyruvate <=> 2-Hydroxy-3-(4-hydroxyphenyl)propenoate (R03342, EC 5.3.2.1). Catalysed by phenylpyruvate tautomerase: 17876610, 17886287.
  L-Phenylalanine <=> N-Hydroxy-L-phenylalanine. L-Phenylalanine + Oxygen + [Reduced NADPH---hemoprotein reductase] <=> N-Hydroxy-L-phenylalanine + [Oxidized NADPH---hemoprotein reductase] + H2O (R09579, EC 1.14.14.40). Catalysed by phenylalanine N-monooxygenase: 17881204.
  N-Hydroxy-L-phenylalanine <=> N,N-Dihydroxy-L-phenylalanine. N-Hydroxy-L-phenylalanine + Oxygen + [Reduced NADPH---hemoprotein reductase] <=> N,N-Dihydroxy-L-phenylalanine + [Oxidized NADPH---hemoprotein reductase] + H2O (R09580, EC 1.14.14.40). Catalysed by phenylalanine N-monooxygenase: 17881204.
  N,N-Dihydroxy-L-phenylalanine <=> (E)-Phenylacetaldoxime. N,N-Dihydroxy-L-phenylalanine <=> (E)-Phenylacetaldoxime + CO2 + H2O (R09581, EC 1.14.14.40). Catalysed by phenylalanine N-monooxygenase: 17881204.
  Mandelonitrile <=> Hydrogen cyanide. Mandelonitrile <=> Hydrogen cyanide + Benzaldehyde (R01767, EC 4.1.2.10). Catalysed by (R)-mandelonitrile lyase: 17894548; (R)-mandelonitrile lyase: 17882602.
  Mandelonitrile <=> Prunasin. Prunasin + H2O <=> Mandelonitrile + D-Glucose (R02558, EC 3.2.1.21). Catalysed by beta-glucosidase: 111830392, 111832471, 17876017, 17878313, 17880107, 17880398, 17881086, 17881306, 17882079, 17883566, 17884768, 17885191, 17885414, 17885685, 17885752, 17886863, 17888766, 17890328, 17891711, 17892131, 17894149, 17894588, 17895027, 17896770, 17899542, 17900477; beta-glucosidase: 17882700, 17883734, 17884397, 17884994, 17885531, 17886413, 17886922; beta-glucosidase: 17880090, 17893414, 17893733, 17894400, 17894518, 17895560.
  Prunasin <=> Amygdalin. Prunasin + D-Glucose <=> Amygdalin + H2O (R02985, EC 3.2.1.21). Catalysed by beta-glucosidase: 111830392, 111832471, 17876017, 17878313, 17880107, 17880398, 17881086, 17881306, 17882079, 17883566, 17884768, 17885191, 17885414, 17885685, 17885752, 17886863, 17888766, 17890328, 17891711, 17892131, 17894149, 17894588, 17895027, 17896770, 17899542, 17900477; beta-glucosidase: 17882700, 17883734, 17884397, 17884994, 17885531, 17886413, 17886922; beta-glucosidase: 17880090, 17893414, 17893733, 17894400, 17894518, 17895560.
  Caffeate <=> Caffeoyl-CoA. ATP + Caffeate + CoA <=> AMP + Diphosphate + Caffeoyl-CoA (R01943, EC 6.2.1.12). Catalysed by 4-coumarate--CoA ligase: 17875950, 17880832, 17884387, 17890764, 17893854, 17895477, 17895671, 17899233.
  Eriodictyol <=> Taxifolin. Eriodictyol + 2-Oxoglutarate + Oxygen <=> Taxifolin + Succinate + CO2 (R03640, EC 1.14.11.9). Catalysed by naringenin 3-dioxygenase: 17885266.
  Taxifolin <=> Quercetin. Taxifolin + 2-Oxoglutarate + Oxygen <=> Quercetin + Succinate + CO2 + H2O (R02160, EC 1.14.20.6). Catalysed by flavonol synthase: 17874951, 17874978, 17875062, 17875365, 17875649, 17876064, 17876240, 17876394, 17876899, 17884061, 17887601.
  Quercetin <=> Isoquercitrin. UDP-glucose + Quercetin <=> UDP + Isoquercitrin (R02158, EC 2.4.1.91). Catalysed by flavonol 3-O-glucosyltransferase: 17881145.
  Quercetin <=> Isoquercitrin. Isoquercitrin + H2O <=> Quercetin + beta-D-Glucose (R13065, EC 3.2.1.21). Catalysed by beta-glucosidase: 17882700, 17883734, 17884397, 17884994, 17885531, 17886413, 17886922; beta-glucosidase: 17880090, 17893414, 17893733, 17894400, 17894518, 17895560.
  Taxifolin <=> Dihydrokaempferol. Dihydrokaempferol + [Reduced NADPH---hemoprotein reductase] + Oxygen <=> Taxifolin + [Oxidized NADPH---hemoprotein reductase] + H2O (R03124, EC 1.14.14.82). Catalysed by flavonoid 3'-monooxygenase: 17881114.
  Dihydrokaempferol <=> cis-3,4-Leucopelargonidin. cis-3,4-Leucopelargonidin + 2-Oxoglutarate + Oxygen <=> Dihydrokaempferol + Succinate + CO2 + H2O (R06540, EC 1.14.20.4). Catalysed by anthocyanidin synthase: 17880425.
  Caffeate <=> Ferulate. S-Adenosyl-L-methionine + Caffeate <=> S-Adenosyl-L-homocysteine + Ferulate (R03366, EC 2.1.1.68). Catalysed by caffeic acid 3-O-methyltransferase / acetylserotonin O-methyltransferase / flavone 3'-O-methyltransferase: 17876808, 17896611.
  Ferulate <=> Feruloyl-CoA. ATP + Ferulate + CoA <=> AMP + Diphosphate + Feruloyl-CoA (R02194, EC 6.2.1.12). Catalysed by 4-coumarate--CoA ligase: 17875950, 17880832, 17884387, 17890764, 17893854, 17895477, 17895671, 17899233.
  5-Hydroxyferuloyl-CoA <=> 5-Hydroxyconiferaldehyde. 5-Hydroxyferuloyl-CoA + NADPH + H+ <=> 5-Hydroxyconiferaldehyde + CoA + NADP+ (R06569, EC 1.2.1.44). Catalysed by cinnamoyl-CoA reductase: 17881229, 17894897, 17897690, 17898740.
  5-Hydroxyferuloyl-CoA <=> Sinapoyl-CoA. 5-Hydroxyferuloyl-CoA + S-Adenosyl-L-methionine <=> Sinapoyl-CoA + S-Adenosyl-L-homocysteine (R06578, EC 2.1.1.104). Catalysed by caffeoyl-CoA O-methyltransferase: 17877590, 17877842, 17897946, 17900298.
  Sinapoyl-CoA <=> Sinapoyl aldehyde. Sinapoyl aldehyde + CoA + NADP+ <=> Sinapoyl-CoA + NADPH + H+ (R02220, EC 1.2.1.44). Catalysed by cinnamoyl-CoA reductase: 17881229, 17894897, 17897690, 17898740.
  Ferulate <=> 5-Hydroxyferulic acid. Ferulate + NADPH + H+ + Oxygen <=> 5-Hydroxyferulic acid + NADP+ + H2O (R07440, EC 1.14.13.-). Catalysed by ferulate-5-hydroxylase: 17878895, 17880992.
  5-Hydroxyferulic acid <=> Sinapate. S-Adenosyl-L-methionine + 5-Hydroxyferulic acid <=> S-Adenosyl-L-homocysteine + Sinapate (R02379, EC 2.1.1.68). Catalysed by caffeic acid 3-O-methyltransferase / acetylserotonin O-methyltransferase / flavone 3'-O-methyltransferase: 17876808, 17896611.
  Sinapate <=> Sinapoyl-CoA. ATP + Sinapate + CoA <=> AMP + Diphosphate + Sinapoyl-CoA (R02221, EC 6.2.1.12). Catalysed by 4-coumarate--CoA ligase: 17875950, 17880832, 17884387, 17890764, 17893854, 17895477, 17895671, 17899233.
  5-Hydroxyferulic acid <=> 5-Hydroxyferuloyl-CoA. 5-Hydroxyferulic acid + CoA + ATP <=> 5-Hydroxyferuloyl-CoA + AMP + Diphosphate (R06583, EC 6.2.1.12). Catalysed by 4-coumarate--CoA ligase: 17875950, 17880832, 17884387, 17890764, 17893854, 17895477, 17895671, 17899233.
  4-Coumaryl alcohol <=> p-Hydroxyphenyl lignin (R04007, EC 1.11.1.7). Catalysed by peroxidase: 111830121, 111831248, 17874579, 17875484, 17875835, 17876006, 17876306, 17876461, 17876691, 17877123, 17877245, 17877267, 17877562, 17877873, 17878296, 17878479, 17878728, 17879415, 17879432, 17879449, 17879453, 17879584, 17879661, 17879669, 17879681, 17879832, 17879841, 17879884, 17880198, 17880959, 17880998, 17881221, 17881618, 17881792, 17881852, 17881916, 17882044, 17882400, 17882633, 17882987, 17883185, 17883229, 17883972, 17884153, 17884670, 17884950, 17885588, 17886154, 17886436, 17886527, 17886618, 17887474, 17887663, 17887959, 17888292, 17888460, 17888934, 17889555, 17889702, 17889733, 17889954, 17890723, 17890872, 17891378, 17892804, 17892932, 17893663, 17893915, 17894478, 17895398, 17896820, 17897014, 17897584, 17899141, 17899568, 17899888, 17900529, 17900805; peroxiredoxin 6: 17900650.
  5-O-Caffeoylshikimic acid <=> Caffeate. 5-O-Caffeoylshikimic acid + H2O <=> Caffeate + Shikimate (R10701, EC 3.1.1.-). Catalysed by caffeoylshikimate esterase: 17874341, 17881999, 17885159, 17885798, 17887781, 17889339, 17896245, 17899249, 17899879.
  Coniferyl alcohol <=> Guaiacyl lignin (R02596, EC 1.11.1.7). Catalysed by peroxidase: 111830121, 111831248, 17874579, 17875484, 17875835, 17876006, 17876306, 17876461, 17876691, 17877123, 17877245, 17877267, 17877562, 17877873, 17878296, 17878479, 17878728, 17879415, 17879432, 17879449, 17879453, 17879584, 17879661, 17879669, 17879681, 17879832, 17879841, 17879884, 17880198, 17880959, 17880998, 17881221, 17881618, 17881792, 17881852, 17881916, 17882044, 17882400, 17882633, 17882987, 17883185, 17883229, 17883972, 17884153, 17884670, 17884950, 17885588, 17886154, 17886436, 17886527, 17886618, 17887474, 17887663, 17887959, 17888292, 17888460, 17888934, 17889555, 17889702, 17889733, 17889954, 17890723, 17890872, 17891378, 17892804, 17892932, 17893663, 17893915, 17894478, 17895398, 17896820, 17897014, 17897584, 17899141, 17899568, 17899888, 17900529, 17900805; peroxiredoxin 6: 17900650.
  Sinapyl alcohol <=> Syringyl lignin (R03919, EC 1.11.1.7). Catalysed by peroxidase: 111830121, 111831248, 17874579, 17875484, 17875835, 17876006, 17876306, 17876461, 17876691, 17877123, 17877245, 17877267, 17877562, 17877873, 17878296, 17878479, 17878728, 17879415, 17879432, 17879449, 17879453, 17879584, 17879661, 17879669, 17879681, 17879832, 17879841, 17879884, 17880198, 17880959, 17880998, 17881221, 17881618, 17881792, 17881852, 17881916, 17882044, 17882400, 17882633, 17882987, 17883185, 17883229, 17883972, 17884153, 17884670, 17884950, 17885588, 17886154, 17886436, 17886527, 17886618, 17887474, 17887663, 17887959, 17888292, 17888460, 17888934, 17889555, 17889702, 17889733, 17889954, 17890723, 17890872, 17891378, 17892804, 17892932, 17893663, 17893915, 17894478, 17895398, 17896820, 17897014, 17897584, 17899141, 17899568, 17899888, 17900529, 17900805; peroxiredoxin 6: 17900650.
  2,3-Bisphospho-D-glycerate <=> 2-Phospho-D-glycerate. 2,3-Bisphospho-D-glycerate + H2O <=> 2-Phospho-D-glycerate + Orthophosphate (R09532, EC 3.1.3.80). Catalysed by multiple inositol-polyphosphate phosphatase / 2,3-bisphosphoglycerate 3-phosphatase: 17896695.
  D-Fructose 6-phosphate <=> D-Fructose 1,6-bisphosphate. Diphosphate + D-Fructose 6-phosphate <=> Orthophosphate + D-Fructose 1,6-bisphosphate (R00764, EC 2.7.1.90). Catalysed by diphosphate-dependent phosphofructokinase: 17884217, 17895028, 17897353, 17900458.
  D-Ribulose 5-phosphate <=> D-Ribulose. ATP + D-Ribulose <=> ADP + D-Ribulose 5-phosphate (R01526, EC 2.7.1.47). Catalysed by D-ribulokinase: 17879385; D-ribulokinase: 17889870.
  GTP <=> GMP. GTP + H2O <=> GMP + Diphosphate (R00426, EC 3.6.1.9). Catalysed by ectonucleotide pyrophosphatase/phosphodiesterase family member 1/3: 111829591.
  GMP <=> GDP. GDP + H2O <=> GMP + Orthophosphate (R00328, EC 3.6.1.5). Catalysed by apyrase: 17885133, 17887118, 17898743, 17899049; apyrase: 17882206, 17891258.
  GDP <=> GTP. GTP + H2O <=> GDP + Orthophosphate (R00335, EC 3.6.1.5). Catalysed by apyrase: 17885133, 17887118, 17898743, 17899049; apyrase: 17882206, 17891258.
  GTP <=> Guanosine 3'-diphosphate 5'-triphosphate. ATP + GTP <=> AMP + Guanosine 3'-diphosphate 5'-triphosphate (R00429, EC 2.7.6.5). Catalysed by GTP pyrophosphokinase: 17881981, 17891298, 17892033, 17898346.
  GDP <=> GTP. GTP + Pyruvate <=> GDP + Phosphoenolpyruvate (R00430, EC 2.7.1.40). Catalysed by pyruvate kinase: 111830727, 17875041, 17876091, 17876756, 17877825, 17883233, 17885076, 17885232, 17888500, 17891034, 17893703, 17900850.
  GTP <=> 3',5'-Cyclic GMP. GTP <=> 3',5'-Cyclic GMP + Diphosphate (R00434, EC 4.6.1.2). Catalysed by phytosulfokine receptor 1: 17885343; leucine-rich repeat receptor-like protein kinase PEPR: 111831870, 17900899; guanylate cyclase: 17883504.
  Guanine <=> GMP. GMP + Diphosphate <=> Guanine + 5-Phospho-alpha-D-ribose 1-diphosphate (R01229, EC 2.4.2.8). Catalysed by hypoxanthine phosphoribosyltransferase: 17896221.
  Guanosine <=> Xanthosine. Guanosine + H2O <=> Xanthosine + Ammonia (R02145, EC 3.5.4.15). Catalysed by guanosine deaminase: 17882018, 17892039.
  Xanthine <=> Xanthosine 5'-phosphate. Xanthosine 5'-phosphate + Diphosphate <=> Xanthine + 5-Phospho-alpha-D-ribose 1-diphosphate (R02142, EC 2.4.2.8). Catalysed by hypoxanthine phosphoribosyltransferase: 17896221.
  Xanthosine 5'-phosphate <=> Xanthosine. Xanthosine 5'-phosphate + H2O <=> Xanthosine + Orthophosphate (R02719, EC 3.1.3.5). Catalysed by 5'/3'-nucleotidase: 17877814, 17894811.
  1,7-Dimethylxanthine <=> 1,7-Dimethyluric acid. 1,7-Dimethylxanthine + Oxygen + H2O <=> 1,7-Dimethyluric acid + Hydrogen peroxide (R07977, EC 1.17.3.2). Catalysed by xanthine dehydrogenase/oxidase: 17877660.
  dGTP <=> dGMP. dGTP + H2O <=> dGMP + Diphosphate (R01855, EC 3.6.1.-). Catalysed by XTP/dITP diphosphohydrolase: 17878778, 17879931.
  Deoxyguanosine <=> dGMP. dGMP + H2O <=> Deoxyguanosine + Orthophosphate (R01968, EC 3.1.3.5, 3.1.3.89). Catalysed by 5'/3'-nucleotidase: 17877814, 17894811; 5'-deoxynucleotidase: 111832658, 17890515.
  Dihydrofolate <=> Folate. Dihydrofolate + NAD+ <=> Folate + NADH + H+ (R02235, EC 1.5.1.3). Catalysed by dihydrofolate reductase / thymidylate synthase: 17877840, 17887860, 17891157.
  Folate <=> Tetrahydrofolate. Tetrahydrofolate + 2 NAD+ <=> Folate + 2 NADH + 2 H+ (R00937, EC 1.5.1.3). Catalysed by dihydrofolate reductase / thymidylate synthase: 17877840, 17887860, 17891157.
  Tetrahydrofolate <=> 10-Formyltetrahydrofolate. 10-Formyltetrahydrofolate + H2O <=> Formate + Tetrahydrofolate (R00944, EC 3.5.1.10). Catalysed by formyltetrahydrofolate deformylase: 17877367, 17880112.
  Folinic acid <=> 5,10-Methenyltetrahydrofolate. ATP + Folinic acid + H+ <=> ADP + Orthophosphate + 5,10-Methenyltetrahydrofolate (R02301, EC 6.3.3.2). Catalysed by 5-formyltetrahydrofolate cyclo-ligase: 17881858, 17894402.
  Tetrahydrofolate <=> 10-Formyltetrahydrofolate. L-Methionyl-tRNA + 10-Formyltetrahydrofolate <=> Tetrahydrofolate + N-Formylmethionyl-tRNA (R03940, EC 2.1.2.9). Catalysed by methionyl-tRNA formyltransferase: 17895926.
  Tetrahydrofolate <=> 5,10-Methenyltetrahydrofolate. 5'-Phosphoribosylglycinamide + 5,10-Methenyltetrahydrofolate + H2O <=> 5'-Phosphoribosyl-N-formylglycinamide + Tetrahydrofolate (R04326, EC 2.1.2.2). Catalysed by phosphoribosylglycinamide formyltransferase: 17899916.
  Folate <=> Tetrahydrofolate. Tetrahydrofolate + 2 NADP+ <=> Folate + 2 NADPH + 2 H+ (R00940, EC 1.5.1.3). Catalysed by dihydrofolate reductase / thymidylate synthase: 17877840, 17887860, 17891157.
  Dihydrofolate <=> Folate. Dihydrofolate + NADP+ <=> Folate + NADPH + H+ (R02236, EC 1.5.1.3). Catalysed by dihydrofolate reductase / thymidylate synthase: 17877840, 17887860, 17891157.
  Methanethiol <=> Hydrogen sulfide. Methanethiol + Oxygen + H2O <=> Hydrogen sulfide + Formaldehyde + Hydrogen peroxide (R01851, EC 1.8.3.4). Catalysed by methanethiol oxidase: 17878144, 17879394, 17892935.
  Thiosulfate <=> Sulfite. Thiosulfate + Cyanide ion <=> Sulfite + Thiocyanate (R01931, EC 2.8.1.1). Catalysed by thiosulfate/3-mercaptopyruvate sulfurtransferase: 17894691, 17897028.
  Sulfate <=> Adenylyl sulfate. ADP + Sulfate <=> Orthophosphate + Adenylyl sulfate (R00530, EC 2.7.7.5). Catalysed by sulfate adenylyltransferase (ADP) / adenylylsulfatase: 17879189.
  ADP <=> AMP. ADP + H2O <=> AMP + Orthophosphate (R00122, EC 3.6.1.5). Catalysed by apyrase: 17885133, 17887118, 17898743, 17899049; apyrase: 17882206, 17891258.
  AMP <=> Adenosine. ATP + Adenosine <=> ADP + AMP (R00185, EC 2.7.1.20). Catalysed by adenosine kinase: 17883861, 17893098.
  AMP <=> Adenine. AMP + Diphosphate <=> Adenine + 5-Phospho-alpha-D-ribose 1-diphosphate (R00190, EC 2.4.2.7). Catalysed by adenine phosphoribosyltransferase: 111832004, 17880528, 17881896, 17884239, 17899523.
  ATP <=> AMP. ATP + H2O <=> AMP + Diphosphate (R00087, EC 3.6.1.9). Catalysed by ectonucleotide pyrophosphatase/phosphodiesterase family member 1/3: 111829591.
  dATP <=> dADP. dATP + Pyruvate <=> dADP + Phosphoenolpyruvate (R01138, EC 2.7.1.40). Catalysed by pyruvate kinase: 111830727, 17875041, 17876091, 17876756, 17877825, 17883233, 17885076, 17885232, 17888500, 17891034, 17893703, 17900850.
  dADP <=> dAMP. ATP + dAMP <=> ADP + dADP (R01547, EC 2.7.4.3). Catalysed by adenylate kinase: 17876393, 17876914, 17877276, 17877464, 17888579, 17890363, 17893654; adenylate kinase: 17891368.
  dAMP <=> Deoxyadenosine. dAMP + H2O <=> Deoxyadenosine + Orthophosphate (R02088, EC 3.1.3.5, 3.1.3.89). Catalysed by 5'/3'-nucleotidase: 17877814, 17894811; 5'-deoxynucleotidase: 111832658, 17890515.
  Sulfate <=> Adenylyl sulfate. Adenylyl sulfate + H2O <=> AMP + Sulfate (R00531, EC 3.6.2.1). Catalysed by sulfate adenylyltransferase (ADP) / adenylylsulfatase: 17879189.
  Sulfite <=> Sulfate. Sulfite + Oxygen + H2O <=> Sulfate + Hydrogen peroxide (R00533, EC 1.8.3.1). Catalysed by sulfite oxidase: 17891666.
  S-Sulfanylglutathione <=> Sulfite. S-Sulfanylglutathione + Oxygen + H2O <=> Glutathione + Sulfite (R08678, EC 1.13.11.18). Catalysed by sulfur dioxygenase: 17897233.
  L-Methionine <=> Methanethiol. L-Methionine + H2O <=> Methanethiol + Ammonia + 2-Oxobutanoate (R00654, EC 4.4.1.11). Catalysed by methionine-gamma-lyase: 17896242.
  L-Methionine <=> 4-Methylthio-2-oxobutanoic acid. L-Methionine + Indolepyruvate <=> 4-Methylthio-2-oxobutanoic acid + L-Tryptophan (R12055, EC 2.6.1.-). Catalysed by aromatic aminotransferase: 17895814.
  Phytyl diphosphate <=> Geranylgeranyl diphosphate. Geranylgeranyl diphosphate + 3 H+ + 3 NADPH <=> Phytyl diphosphate + 3 NADP+ (R02063, EC 1.3.1.83). Catalysed by geranylgeranyl diphosphate/geranylgeranyl-bacteriochlorophyllide a reductase: 17894023.
  1-(5'-Phosphoribosyl)-5-amino-4-imidazolecarboxamide <=> 5-Amino-4-imidazolecarboxyamide. 1-(5'-Phosphoribosyl)-5-amino-4-imidazolecarboxamide + Diphosphate <=> 5-Amino-4-imidazolecarboxyamide + 5-Phospho-alpha-D-ribose 1-diphosphate (R04378, EC 2.4.2.7). Catalysed by adenine phosphoribosyltransferase: 111832004, 17880528, 17881896, 17884239, 17899523.
  IMP <=> Hypoxanthine. IMP + Diphosphate <=> Hypoxanthine + 5-Phospho-alpha-D-ribose 1-diphosphate (R01132, EC 2.4.2.8). Catalysed by hypoxanthine phosphoribosyltransferase: 17896221.
  Dimethylallyl diphosphate <=> tRNA containing 6-isopentenyladenosine. Dimethylallyl diphosphate + tRNA adenine <=> Diphosphate + tRNA containing 6-isopentenyladenosine (R01122, EC 2.5.1.75). Catalysed by tRNA dimethylallyltransferase: 17882555, 17889218.
  Dimethylallyl diphosphate <=> Isopentenyladenosine-5'-triphosphate. Dimethylallyl diphosphate + ATP <=> Isopentenyladenosine-5'-triphosphate + Diphosphate (R08051, EC 2.5.1.112). Catalysed by adenylate dimethylallyltransferase (cytokinin synthase): 17880049, 17881630, 17885744, 17893373, 17893971, 17894591, 17899213.
  Isopentenyladenosine-5'-triphosphate <=> trans-Zeatin riboside triphosphate. Isopentenyladenosine-5'-triphosphate + [Reduced NADPH---hemoprotein reductase] + Oxygen <=> trans-Zeatin riboside triphosphate + [Oxidized NADPH---hemoprotein reductase] + H2O (R08053). Catalysed by cytokinin trans-hydroxylase: 17879648, 17894693.
  3-Methyl-2-oxobutanoic acid <=> [Dihydrolipoyllysine-residue (2-methylpropanoyl)transferase] S-(2-methylpropanoyl)dihydrolipoyllysine. 3-Methyl-2-oxobutanoic acid + Enzyme N6-(lipoyl)lysine <=> [Dihydrolipoyllysine-residue (2-methylpropanoyl)transferase] S-(2-methylpropanoyl)dihydrolipoyllysine + CO2 (R01701, EC 1.2.4.4). Catalysed by 2-oxoisovalerate dehydrogenase E1 component subunit alpha: 17883697, 17896714; 2-oxoisovalerate dehydrogenase E1 component subunit beta: 17899006.
  2-Oxobutanoate <=> 2-(alpha-Hydroxypropyl)thiamine diphosphate. 2-Oxobutanoate + Thiamin diphosphate <=> 2-(alpha-Hydroxypropyl)thiamine diphosphate + CO2 (R10996, EC 1.2.4.4). Catalysed by 2-oxoisovalerate dehydrogenase E1 component subunit alpha: 17883697, 17896714; 2-oxoisovalerate dehydrogenase E1 component subunit beta: 17899006.
  2-(alpha-Hydroxypropyl)thiamine diphosphate <=> Enzyme N6-(S-propyldihydrolipoyl)lysine. 2-(alpha-Hydroxypropyl)thiamine diphosphate + Enzyme N6-(lipoyl)lysine <=> Enzyme N6-(S-propyldihydrolipoyl)lysine + Thiamin diphosphate (R10997, EC 1.2.4.4). Catalysed by 2-oxoisovalerate dehydrogenase E1 component subunit alpha: 17883697, 17896714; 2-oxoisovalerate dehydrogenase E1 component subunit beta: 17899006.
  (S)-3-Methyl-2-oxopentanoic acid <=> [Dihydrolipoyllysine-residue (2-methylpropanoyl)transferase] S-(2-methylbutanoyl)dihydrolipoyllysine. (S)-3-Methyl-2-oxopentanoic acid + Enzyme N6-(lipoyl)lysine <=> [Dihydrolipoyllysine-residue (2-methylpropanoyl)transferase] S-(2-methylbutanoyl)dihydrolipoyllysine + CO2 (R04225, EC 1.2.4.4). Catalysed by 2-oxoisovalerate dehydrogenase E1 component subunit alpha: 17883697, 17896714; 2-oxoisovalerate dehydrogenase E1 component subunit beta: 17899006.
  (S)-2-Methylbutanoyl-CoA <=> [Dihydrolipoyllysine-residue (2-methylpropanoyl)transferase] S-(2-methylbutanoyl)dihydrolipoyllysine. (S)-2-Methylbutanoyl-CoA + Enzyme N6-(dihydrolipoyl)lysine <=> CoA + [Dihydrolipoyllysine-residue (2-methylpropanoyl)transferase] S-(2-methylbutanoyl)dihydrolipoyllysine (R03174, EC 2.3.1.168). Catalysed by 2-oxoisovalerate dehydrogenase E2 component (dihydrolipoyl transacylase): 17891998.
  alpha-D-Glucose <=> D-Fructose (R00878, EC 5.3.1.5). Catalysed by xylose isomerase: 17875547.
  D-Fructose <=> D-Fructose 6-phosphate. ATP + D-Fructose <=> ADP + D-Fructose 6-phosphate (R00760, EC 2.7.1.1, 2.7.1.4). Catalysed by hexokinase: 17880070, 17880873, 17891119, 17891428, 17897056, 17899502; fructokinase: 17876236, 17884171, 17885396, 17890542, 17894575, 17899361.
  D-Fructose 1-phosphate <=> Glycerone phosphate. D-Fructose 1-phosphate <=> Glycerone phosphate + D-Glyceraldehyde (R02568, EC 4.1.2.13). Catalysed by fructose-bisphosphate aldolase, class I: 17878933, 17879380, 17879798, 17882768, 17886402, 17887009, 17888660, 17889665.
  alpha-D-Glucose <=> beta-D-Glucose (R01602, EC 5.1.3.3). Catalysed by aldose 1-epimerase: 17883403, 17885872, 17893566.
  beta-D-Glucose <=> beta-D-Glucose 6-phosphate. ATP + beta-D-Glucose <=> ADP + beta-D-Glucose 6-phosphate (R01600, EC 2.7.1.1). Catalysed by hexokinase: 17880070, 17880873, 17891119, 17891428, 17897056, 17899502.
  CTP <=> CMP. CTP + H2O <=> CMP + Diphosphate (R00515, EC 3.6.1.9). Catalysed by ectonucleotide pyrophosphatase/phosphodiesterase family member 1/3: 111829591.
  CMP <=> Cytidine. CMP + H2O <=> Cytidine + Orthophosphate (R00511, EC 3.1.3.5, 3.1.3.91). Catalysed by 5'/3'-nucleotidase: 17877814, 17894811; 7-methylguanosine nucleotidase: 17888485.
  Cytidine <=> Uridine. Cytidine + H2O <=> Uridine + Ammonia (R01878, EC 3.5.4.5). Catalysed by cytidine deaminase: 17878671, 17880197, 17881041, 17893445.
  Uridine <=> Uracil. Uridine + H2O <=> Uracil + D-Ribose (R01080, EC 3.2.2.3). Catalysed by uridine nucleosidase: 17888919, 17900340.
  Malonate <=> Malonyl-CoA. ATP + Malonate + CoA <=> AMP + Diphosphate + Malonyl-CoA (R12300, EC 6.2.1.76, 6.2.1.-). Catalysed by malonyl-CoA/methylmalonyl-CoA synthetase: 17893307.
  Uracil <=> Pseudouridine 5'-phosphate. Uracil + D-Ribose 5-phosphate <=> Pseudouridine 5'-phosphate + H2O (R01055, EC 4.2.1.70). Catalysed by pseudouridylate synthase: 17899684.
  CMP <=> Cytidine. ATP + Cytidine <=> ADP + CMP (R00513, EC 2.7.1.48). Catalysed by uridine kinase: 17880483, 17880489, 17884883, 17887391, 17896349, 17898276, 17899815.
  CMP <=> Cytidine. UTP + Cytidine <=> UDP + CMP (R00516). Catalysed by uridine kinase: 17880483, 17880489, 17884883, 17887391, 17896349, 17898276, 17899815.
  CMP <=> Cytidine. GTP + Cytidine <=> GDP + CMP (R00517, EC 2.7.1.48). Catalysed by uridine kinase: 17880483, 17880489, 17884883, 17887391, 17896349, 17898276, 17899815.
